De Novo Triacylglycerol Biosynthesis TG(a-25:0/21:0/i-12:0) (SMP0039042, PW039946)

Organism: Homo sapiens
Category: Metabolic

Description:
A triglyceride (TG, triacylglycerol, TAG, or triacylglyceride) is an ester derived from glycerol and three fatty acids. Triglycerides are the main constituents of body fat in humans and other animals, as well as vegetable fat. They are also present in the blood to enable the bidirectional transference of adipose fat and blood glucose from the liver, and are a major component of human skin oils. (Wikipedia) De novo biosynthesis of triglycerides is also known as the phosphatidic acid pathway, and it is mainly associated with the liver and adipose tissue. All membrane-localized enzymes are coloured dark green in the image. First, dihydroxyacetone phosphate (or glycerone phosphate) from glycolysis is used by the cytosolic enzyme glycerol-3-phosphate dehydrogenase [NAD(+)] to synthesize sn-glycerol 3-phosphate. Second, the mitochondrial outer membrane enzyme glycerol-3-phosphate acyltransferase esterifies an acyl-group to the sn-1 position of sn-glycerol 3-phosphate to form 1-acyl-sn-glycerol 3-phosphate (lysophosphatidic acid or LPA). The next three steps are localized to the endoplasmic reticulum membrane. The enzyme 1-acyl-sn-glycerol-3-phosphate acyltransferase converts LPA into phosphatidic acid (1,2-diacyl-sn-glycerol 3-phosphate) by esterifying an acyl-group to the sn-2 position of the glycerol backbone. Next, magnesium-dependent phosphatidate phosphatase catalyzes the conversion of phosphatidic acid into diacylglycerol. Last, the enzyme diacylglycerol O-acyltransferase synthesizes triacylglycerol from diacylglycerol and a fatty acyl-CoA.

Steps:
1. NADH + Dihydroxyacetone phosphate + Hydrogen Ion => NAD + Glycerol 3-phosphate; catalysed by Glycerol-3-phosphate dehydrogenase [NAD(+)], cytoplasmic (GPD1)
2. Anteisopentacosanoyl-CoA + Glycerol 3-phosphate => Coenzyme A + LPA(a-25:0/0:0); catalysed by Glycerol-3-phosphate acyltransferase 1, mitochondrial (GPAM)
3. LPA(a-25:0/0:0) + Heneicosanoyl-CoA => Coenzyme A + PA(a-25:0/21:0); catalysed by 1-acyl-sn-glycerol-3-phosphate acyltransferase alpha (AGPAT1)
4. Water + PA(a-25:0/21:0) => DG(a-25:0/21:0/0:0) + Phosphate; catalysed by Phosphatidate phosphatase LPIN1 (LPIN1)
5. DG(a-25:0/21:0/0:0) + Isododecanoyl-CoA => Coenzyme A + TG(a-25:0/21:0/i-12:0); catalysed by Diacylglycerol O-acyltransferase 1 (DGAT1)

Linked pathways:
Glycolysis via Dihydroxyacetone phosphate

Proteins:
Glycerol-3-phosphate acyltransferase 1, mitochondrial (GPAM, Q9HCL2); Glycerol-3-phosphate dehydrogenase [NAD(+)], cytoplasmic (GPD1, P21695); 1-acyl-sn-glycerol-3-phosphate acyltransferase alpha (AGPAT1, Q99943); Diacylglycerol O-acyltransferase 1 (DGAT1, O75907); Phosphatidate phosphatase LPIN1 (LPIN1, Q14693)

Metabolites:
Anteisopentacosanoyl-CoA; Coenzyme A; DG(a-25:0/21:0/0:0); Dihydroxyacetone phosphate; Glycerol 3-phosphate; Heneicosanoyl-CoA; Hydrogen Ion; Isododecanoyl-CoA; LPA(a-25:0/0:0); NAD; NADH; PA(a-25:0/21:0); Phosphate; TG(a-25:0/21:0/i-12:0); Water

References:
PMID 18238778, PMID 21873652, PMID 16214399, PMID 8944226, PMID 24549054, PMID 7772607, PMID 14702039, PMID 17974005